Histidine metabolism in Lactobacillus delbrueckii subsp. bulgaricus
Subsystem of Lactobacillus delbrueckii subsp. bulgaricus ATCC BAA-365 (Tjmoutinho/Lactobacillus), a genome-scale metabolic model of Lactobacillus delbrueckii subsp. bulgaricus. It holds 6 reactions and 7 genes.
The model file names no subsystems; reactions are grouped by the subsystem or pathway that their identifiers have in BiGG, VMH, KEGG or MetaCyc, so a group may be only a fragment of its pathway.

1. beta-Alanyl-N(pai)-methyl-L-histidine hydrolase (rxn02353_c), EC 3.4.13.20, 3.4.13.5
   H2O + Anserine ⇌ beta-Alanine + 1-Methylhistidine  (cytosol)
   Genes: 321956_._7_._peg_._1450 or 321956_._7_._peg_._1550

2. N-Formyl-L-aspartate amidohydrolase (rxn00376_c), EC 3.5.1.15, 3.5.1.8
   H2O + N-Formyl-L-aspartate ⇌ L-Aspartate + Formate  (cytosol)
   Genes: 321956_._7_._peg_._283

3. N-Formimino-L-glutamate formiminohydrolase (rxn01639_c), EC 3.5.3.8
   L-Glutamate + Formamide → H2O + N-Formimino-L-glutamate  (cytosol)
   Genes: 321956_._7_._peg_._1309

4. 5-Formiminotetrahydrofolate:L-glutamate N-formiminotransferase (rxn01641_c), EC 2.1.2.5
   L-Glutamate + 5-Formiminotetrahydrofolate ⇌ Tetrahydrofolate + N-Formimino-L-glutamate  (cytosol)
   Genes: 321956_._7_._peg_._1284

5. L-histidine carboxy-lyase (histamine-forming) (rxn00866_c), EC 4.1.1.22, 4.1.1.28
   H+ + L-Histidine ⇌ CO2 + Histamine  (cytosol)
   Genes: 321956_._7_._peg_._443

6. D-erythro-1-(Imidazol-4-yl)glycerol 3-phosphate hydro-lyase (rxn02473_c), EC 4.2.1.19
   D-erythro-imidazol-glycerol-phosphate → H2O + imidazole acetol-phosphate  (cytosol)
   Genes: 321956_._7_._peg_._1205